Transport [c, v] in Saccharomyces cerevisiae S288C
Subsystem of The Consensus Genome-Scale Metabolic Model of Yeast (hongzhonglu/digital_cell_course), a genome-scale metabolic model of Saccharomyces cerevisiae S288C. It holds 42 reactions and 15 genes.

reaction | equation | compartment | EC | gene rule | PMID
r_0964: reduced glutathione via ABC system | ATP [cytoplasm] + glutathione [cytoplasm] + H2O [cytoplasm] → ADP [cytoplasm] + glutathione [vacuole] + H+ [cytoplasm] + phosphate [cytoplasm] | several | - | YCF1 | 9729482
r_1168: glutathione transport | glutathione [cytoplasm] ⇌ glutathione [vacuole] | several | - | YCF1 or BPT1 | 10790694
r_1174: glycogen vacuolar 'transport' via autophagy | glycogen [cytoplasm] → glycogen [vacuole] | several | - | - | 11486014
r_1188: L-aspartate transport | H+ [vacuole] + L-asparagine [vacuole] → H+ [cytoplasm] + L-asparagine [cytoplasm] | several | - | AVT3 or AVT4 | 11274162
r_1198: L-glutamine transport | H+ [vacuole] + L-glutamine [vacuole] → H+ [cytoplasm] + L-glutamine [cytoplasm] | several | - | AVT3 or AVT4 | 11274162
r_1204: L-isoleucine transport | H+ [vacuole] + L-isoleucine [vacuole] → H+ [cytoplasm] + L-isoleucine [cytoplasm] | several | - | AVT3 or AVT4 | 11274162
r_1210: L-leucine transport, vacuoluar | H+ [vacuole] + L-leucine [vacuole] → H+ [cytoplasm] + L-leucine [cytoplasm] | several | - | AVT3 or AVT4 | 11274162
r_1222: L-tyrosine transport | H+ [vacuole] + L-tyrosine [vacuole] → H+ [cytoplasm] + L-tyrosine [cytoplasm] | several | - | AVT3 or AVT4 | 11274162
r_1252: putrescine transport | H+ [vacuole] + putrescine [cytoplasm] ⇌ H+ [cytoplasm] + putrescine [vacuole] | several | - | TPO1 or TPO4 | 11171066
r_1261: spermidine transport | H+ [vacuole] + spermidine [cytoplasm] ⇌ H+ [cytoplasm] + spermidine [vacuole] | several | - | TPO1 or TPO4 | 11171066
r_1263: spermine transport | H+ [vacuole] + spermine [cytoplasm] ⇌ H+ [cytoplasm] + spermine [vacuole] | several | - | TPO2 or TPO1 or TPO4 or TPO3 | 11171066
r_1805: glucose transport, vacuolar | D-glucose [cytoplasm] ⇌ D-glucose [vacuole] | several | - | VVS1 | -
r_1831: H+ diffusion | H+ [cytoplasm] ⇌ H+ [vacuole] | several | - | - | -
r_2080: trehalose vacuolar transport | trehalose [cytoplasm] ⇌ trehalose [vacuole] | several | - | - | -
r_2099: water diffusion | H2O [cytoplasm] ⇌ H2O [vacuole] | several | - | - | -
r_4168: Probable metabolite transport protein YBR241C | D-fructose [cytoplasm] ⇌ D-fructose [vacuole] | several | - | VVS1 | -
r_4169: Probable metabolite transport protein YBR241C | D-galactose [cytoplasm] ⇌ D-galactose [vacuole] | several | - | VVS1 | -
r_4399: L-alanyl-L-glutamate transport in via proton symport | H+ [cytoplasm] + Ala-Glu [cytoplasm] ⇌ H+ [vacuole] + Ala-Glu [vacuole] | several | - | - | -
r_4401: Ala-Thr transport via proton symport | H+ [cytoplasm] + Ala-Thr [cytoplasm] ⇌ H+ [vacuole] + Ala-Thr [vacuole] | several | - | - | -
r_4423: Gly-Met transport via proton symport | H+ [cytoplasm] + Gly-Met [cytoplasm] ⇌ H+ [vacuole] + Gly-Met [vacuole] | several | - | - | -
r_4425: Gly-Gln transport via proton symport | H+ [cytoplasm] + Gly-Gln [cytoplasm] ⇌ H+ [vacuole] + Gly-Gln [vacuole] | several | - | - | -
r_4426: Ala-Gln transport via proton symport | H+ [cytoplasm] + Ala-Gln [cytoplasm] ⇌ H+ [vacuole] + Ala-Gln [vacuole] | several | - | - | -
r_4430: Ala-His transport via proton symport | H+ [cytoplasm] + Ala-His [cytoplasm] ⇌ H+ [vacuole] + Ala-His [vacuole] | several | - | - | -
r_4431: ala-L-asp-L transport via proton symport | H+ [cytoplasm] + Ala-Asp [cytoplasm] ⇌ H+ [vacuole] + Ala-Asp [vacuole] | several | - | - | -
r_4438: Gly-Glu transport via proton symport (cytosol to vacuole) | H+ [cytoplasm] + Gly-Glu [cytoplasm] ⇌ H+ [vacuole] + Gly-Glu [vacuole] | several | - | - | -
r_4440: L-methionine transport, vacuoluar | L-methionine [cytoplasm] ⇌ L-methionine [vacuole] | several | - | - | -
r_4441: L-threonine transport, vacuoluar | L-threonine [cytoplasm] ⇌ L-threonine [vacuole] | several | - | - | -
r_4449: Met-Ala transport via proton symport (cytosol to vacuole) | H+ [cytoplasm] + Met-Ala [cytoplasm] ⇌ H+ [vacuole] + Met-Ala [vacuole] | several | - | - | -
r_4472: Ala-Leu transport via proton symport (cytosol to vacuole) | H+ [cytoplasm] + Ala-Leu [cytoplasm] ⇌ H+ [vacuole] + Ala-Leu [vacuole] | several | - | - | -
r_4474: L-alanylglycine transport via proton antiport | H+ [cytoplasm] + Ala-Gly [cytoplasm] ⇌ H+ [vacuole] + Ala-Gly [vacuole] | several | - | - | -
r_4479: Gly-Asn transport via proton symport | H+ [cytoplasm] + Gly-Asn [cytoplasm] ⇌ H+ [vacuole] + Gly-Asn [vacuole] | several | - | - | -
r_4482: L-alanine transport in via proton symport | H+ [cytoplasm] + L-alanine [cytoplasm] ⇌ H+ [vacuole] + L-alanine [vacuole] | several | - | - | -
r_4483: Glycine transport (vacuole) | H+ [cytoplasm] + L-glycine [cytoplasm] ⇌ H+ [vacuole] + L-glycine [vacuole] | several | - | - | -
r_4619: ATP transport | ATP [cytoplasm] + ADP [vacuole] ⇌ ADP [cytoplasm] + ATP [vacuole] | several | 2.7.4.6 | - | -
r_4620: D-mannose 6-phosphate transport | D-mannose 6-phosphate [cytoplasm] ⇌ D-mannose 6-phosphate [vacuole] | several | - | - | -
r_4744: polyphosphate transport, v-c | H+ [vacuole] + polyphosphate [vacuole] ⇌ H+ [cytoplasm] + polyphosphate [cytoplasm] | several | - | - | -
r_1185: L-arganine transport | H+ [vacuole] + L-arginine [cytoplasm] → H+ [cytoplasm] + L-arginine [vacuole] | several | - | YPQ1 or VBA2 | 15572352
r_4161: Probable vacuolar amino acid transporter YPQ3 (PQ-loop repeat-containing protein 3) (Protein RTC2) (Restriction of telomere capping protein 2) | L-arginine [vacuole] ⇌ L-arginine [cytoplasm] | several | - | RTC2 or YPQ2 | -
r_1200: L-histidine transport, vacuolar | H+ [vacuole] + L-histidine [cytoplasm] → H+ [cytoplasm] + L-histidine [vacuole] | several | - | YPQ1 or VBA2 or VBA3 or VBA1 | 15572352
r_4162: Probable vacuolar amino acid transporter YPQ3 (PQ-loop repeat-containing protein 3) (Protein RTC2) (Restriction of telomere capping protein 2) | L-histidine [vacuole] ⇌ L-histidine [cytoplasm] | several | - | RTC2 or YPQ2 | -
r_1212: L-lysine transport | H+ [vacuole] + L-lysine [cytoplasm] → H+ [cytoplasm] + L-lysine [vacuole] | several | - | YPQ1 or VBA2 or VBA3 or VBA1 | 15572352
r_4163: Probable vacuolar amino acid transporter YPQ3 (PQ-loop repeat-containing protein 3) (Protein RTC2) (Restriction of telomere capping protein 2) | L-lysine [vacuole] ⇌ L-lysine [cytoplasm] | several | - | RTC2 or YPQ2 | -

Genes: YCF1, BPT1, YPQ1, VBA2, AVT3, AVT4, VBA3, VBA1, TPO1, TPO4, TPO2, TPO3, VVS1, RTC2, YPQ2